Selenocompound metabolism in Halorubrum lacusprofundi (strain ATCC 49239 / DSM 5036 / JCM 8891 / ACAM 34)
Subsystem of Path2Models BMID000000141623, a genome-scale metabolic model of Halorubrum lacusprofundi (strain ATCC 49239 / DSM 5036 / JCM 8891 / ACAM 34). It holds 7 reactions and 8 genes.
The model assigns no subsystems; reactions are grouped by the KEGG pathway of their KEGG reaction, so a group may be only a fragment of its pathway. Arrows are two-way because the pipeline did not curate directions.

reaction | equation | compartment | EC | gene rule | PMID
Hydrogen selenide:NADP+ oxidoreductase | 2 H(+) + 3 H2O + 3 NADP(+) + hydrogen selenide <-> 5 H(+) + selenous acid + 3 NADPH | intracellular | 1.8.1.2, 1.8.1.9 | HLAC_RS01590 [Hlac_0323] or HLAC_RS05045 [Hlac_1021] | -
L-selenocysteine selenide-lyase (L-alanine-forming) | H(+) + L-alanine zwitterion + an oxidized electron acceptor + hydrogen selenide <-> AH2 + L-selenocysteine zwitterion | intracellular | 4.4.1.16 | HLAC_RS11170 [Hlac_2248] or MetaCyc_GIWW_2300_MONOMER | -
Se-methyl-L-selenocysteine methaneselenol-lyase (deaminating; pyruvate-forming) | H2O + Se-methyl-L-selenocysteine zwitterion <-> NH4(+) + pyruvate + methylselenol | intracellular | 4.4.1.16 | HLAC_RS11170 [Hlac_2248] | -
methaneselenol:NADP+ oxidoreductase | 2 H2O + 2 NADP(+) + methylselenol <-> 2 H(+) + Methylselenic acid + 2 NADPH | intracellular | 1.8.1.9 | HLAC_RS01590 [Hlac_0323] or HLAC_RS05045 [Hlac_1021] | -
ATP:selenate adenylyltransferase | 2 H(+) + selenic acid + ATP <-> 2 H(+) + diphosphate(3-) + adenosine 5'-phosphoselenate | intracellular | 2.7.7.4 | MetaCyc_GIWW_166_MONOMER | -
Selenomethionine:tRNAMet ligase (AMP-forming) | diphosphate(3-) + AMP + Sem-tRNA(Met) <-> L-selenomethionine + ATP + tRNA(Met) | intracellular | 6.1.1.10 | metG [Hlac_0447] | -
5-methyltetrahydropteroyltri-L-glutamate:L-selenohomocysteine Se-methyltransferase | 5 H(+) + L-selenomethionine + tetrahydropteroyltri-L-glutamate(4-) <-> 5 H(+) + selenohomocysteine + 5-methyltetrahydropteroyltri-L-glutamate(4-) | intracellular | 2.1.1.13, 2.1.1.14 | HLAC_RS10480 [Hlac_2107] or HLAC_RS10485 [Hlac_2108] | -

Genes: HLAC_RS01590, HLAC_RS05045, metG, HLAC_RS11170, MetaCyc_GIWW_2300_MONOMER, HLAC_RS10480, HLAC_RS10485, MetaCyc_GIWW_166_MONOMER